Model Exported from COBRA Toolbox (emilpaulitz/PCM): Galactose metabolism
Organism: Arabidopsis thaliana
7 reactions and 11 genes.

1. galactosylglycerol galactohydrolase, EC 3.2.1.22
   H2O, water + 3-beta-D-Galactosyl-sn-glycerol → Glycerol + D-Galactose  (chloroplast)
   Note: Evidence and GPR from Uniprot or BRENDA

2. D-galactose 1-epimerase;, EC 5.1.3.3
   D-Galactose ⇌ alpha-D-Galactose  (chloroplast)
   Genes: unknown gene
   Note: Unclear enzyme, but required to connect metabolism

3. ATP:alpha-D-galactose 1-phosphotransferase, EC 2.7.1.6
   Adenosine 5-triphosphate + H+, proton + alpha-D-Galactose ⇌ Adenosine 5-diphosphate + alpha-D-Galactose 1-phosphate  (chloroplast)
   Genes: Potri.008G102800 or Potri.010G148100
   Note: Evidence and GPR from Uniprot or BRENDA

4. UDP-glucose:alpha-D-galactose-1-phosphate uridylyltransferase, EC 2.7.7.12
   UDP-Glucose + alpha-D-Galactose 1-phosphate ⇌ UDP-alpha-D-galactose + 2 H+, proton + Glucose 1-phosphate  (chloroplast)
   Note: Evidence and GPR from Uniprot or BRENDA

5. UTP:alpha-D-galactose-1-phosphate uridylyltransferase, EC 2.7.7.10, 2.7.7.64
   Uridine triphosphate + alpha-D-Galactose 1-phosphate ⇌ Diphosphate, Pyrophosphate + UDP-alpha-D-galactose + H+, proton  (chloroplast)
   Genes: Potri.002G077400 or Potri.005G183200 or Potri.019G034400 or Potri.006G233200
   Note: Evidence and GPR from Uniprot or BRENDA

6. alpha-D-Glucose 1-phosphate 1,6-phosphomutase, EC 5.4.2.2
   2 H+, proton + Glucose 1-phosphate ⇌ alpha-D-Glucose 6-phosphate  (chloroplast)
   Genes: LOC122007892 or LOC122007905 or lcl_NC_056000.1_prot_XP_042419361.1_1701 or lcl_NC_056000.1_prot_XP_042419378.1_1705 or lcl_NC_056001.1_prot_XP_042426646.1_1618

7. sucrose glucohydrolase, EC 3.2.1.10, 3.2.1.20, 3.2.1.26, 3.2.1.48
   H2O, water + Sucrose → Glucose + D-Fructose  (chloroplast)
   Note: Evidence and GPR from Uniprot or BRENDA